Starch and sucrose metabolism in Fusobacterium mortiferum ATCC 9817
Subsystem of 469616.30 (emmamglass/PATHGENN), a genome-scale metabolic model of Fusobacterium mortiferum ATCC 9817. It holds 14 reactions and 32 genes.
The model file names no subsystems; reactions are grouped by the subsystem or pathway that their identifiers have in BiGG, VMH, KEGG or MetaCyc, so a group may be only a fragment of its pathway.
The model names genes by KEGG entries, such as fmo:C4N19_05700. These are probably homologs, not this organism's own genes.

reaction | equation | compartment | EC | gene rule | PMID
rxn31426_c: 1,4-alpha-D-Glucan:orthophosphate alpha-D-glucosyltransferase | Glucose-1-phosphate + Amylose <-> Starch + Phosphate | cytosol | 2.4.1.1 | fmo:C4N19_05700 or fmo:C4N19_05695 or pfu:PF1108 or let:O77CONTIG1_04657 | -
rxn28256_c: R06088 | Sucrose + H2O <-> ALPHA-D-GLUCOSE + FRUCTOSE | cytosol | 3.2.1.20, 3.2.1.26, 3.2.1.48 | fmo:C4N19_09605 or fmo:C4N19_08040 | -
rxn15075_c: Maltose-6'-phosphate 6-phosphoglucohydrolase | H2O + maltose-6-phosphate <-> ALPHA-D-GLUCOSE + 6-O-phosphonato-alpha-D-glucopyranose | cytosol | 3.2.1.122 | fmo:C4N19_05745 or fmo:C4N19_03910 or elp:P12B_c3817 or fmo:C4N19_12965 or fmo:C4N19_02535 or fmo:C4N19_02505 | -
rxn15073_c: Alpha,Alpha-Trehalose-6-Phosphate Phosphoglucohydrolase | Trehalose 6-phosphate + H2O <-> ALPHA-D-GLUCOSE + 6-O-phosphonato-alpha-D-glucopyranose | cytosol | 3.2.1.122 | fmo:C4N19_05745 or fmo:C4N19_03910 or elp:P12B_c3817 or fmo:C4N19_12965 or fmo:C4N19_02535 or fmo:C4N19_02505 | -
rxn38344_c: Hexokinase | FRUCTOSE + ATP <-> ADP + H+ + 6-O-phosphonato-beta-D-fructofuranose | cytosol | 2.7.1.1, 2.7.1.4 | fmo:C4N19_04465 or fmo:C4N19_03560 or fmo:C4N19_08035 | -
rxn15449_c: Protein-N(pai)-phosphohistidine:sugar N(pai)-phosphotransferase | Maltose + Protein N-pros-phosphohistidine <-> maltose-6-phosphate + Protein histidine | cytosol | 2.7.1.69 | fmo:C4N19_05740 or fmo:C4N19_07465 or fmo:C4N19_02540 or fmo:C4N19_08060 or fmo:C4N19_06190 or fmo:C4N19_03915 or psky:A6B44_02430 or fmo:C4N19_02515 or fmo:C4N19_12980 | -
rxn11965_c: rxn11965 | TRHL + Protein N-pros-phosphohistidine <-> Trehalose 6-phosphate + Protein histidine | cytosol | 2.7.1.69 | fmo:C4N19_08060 | -
rxn15604_c: R06212 | Sucrose + Protein N-pros-phosphohistidine <-> 6-Phosphosucrose + Protein histidine | cytosol | 2.7.1.69 | fmo:C4N19_08045 | -
rxn30018_c: Beta-Fructofuranosidase | 6-Phosphosucrose + H2O <-> D-glucose-6-phosphate + D-Fructose | cytosol | 3.2.1.26 | fmo:C4N19_09605 or fmo:C4N19_08040 | -
rxn38824_c: UDP glucuronic epimerase | UDPglucuronate <-> UDPgalacturonate | cytosol | 5.1.3.6 | fmo:C4N19_03060 or fmo:C4N19_05160 | -
rxn06403_c: D-Glucoside glucohydrolase | D-Glucoside + H2O <-> ROH + D-Glucose | cytosol | 3.2.1.21 | salh:HMF8227_00894 or now:GBF35_11770 | -
rxn33580_c: Cellobiose Glucohydrolase | CELB + H2O <-> 2 beta-D-Glucose | cytosol | 3.2.1.21 | salh:HMF8227_00894 or now:GBF35_11770 | -
rxn01967_c: beta-D-Glucose 1-phosphate 1,6-phosphomutase | beta-D-Glucose 1-phosphate <-> beta-D-Glucose 6-phosphate | cytosol | 5.4.2.6 | cbe:Cbei_1772 | -
rxn19776_c: Adenosine Diphosphate Glucose Pyrophosphorylase | ATP + Glucose-1-phosphate -> ADPglucose + PPi | cytosol | 2.7.7.27 | fmo:C4N19_05715 or fmo:C4N19_05710 | -